One subsystem of filtered-Reactions.tbl (DriesClose/Validation-PaRMMoSaHN), a genome-scale metabolic model of an organism or community that the file does not name: 14 reactions and 7 genes.

- Phosphate + Adenosine <=> Adenine + Ribose 1-phosphate in the cytosol. Adenosine:phosphate alpha-D-ribosyltransferase (EC 2.4.2.1), encoded by KMAKEL_05730.
- Phosphate + Deoxyadenosine <=> Adenine + deoxyribose-1-phosphate in the cytosol. Deoxyadenosine:orthophosphate ribosyltransferase (EC 2.4.2.1), encoded by KMAKEL_05730.
- Phosphate + Deoxyguanosine <=> Guanine + deoxyribose-1-phosphate in the cytosol. Deoxyguanosine:orthophosphate ribosyltransferase (EC 2.4.2.1), encoded by KMAKEL_05730.
- H+ + H2O + Guanine => NH3 + XAN in the cytosol. Guanine aminohydrolase (EC 3.5.4.3), encoded by KMAKEL_05615.
- H2O + NAD + HYXN <=> H+ + NADH + XAN in the cytosol. hypoxanthine:NAD+ oxidoreductase (EC 1.17.1.4, 1.1.1.204), encoded by KMAKEL_06070 and (KMAKEL_18490 or KMAKEL_18905 or KMAKEL_18915) and KMAKEL_18920.
- H2O + NAD + XAN <=> H+ + NADH + Urate in the cytosol. xanthine:NAD+ oxidoreductase (EC 1.17.1.4, 1.1.1.204), encoded by KMAKEL_06070 and (KMAKEL_18490 or KMAKEL_18905 or KMAKEL_18915) and KMAKEL_18920.
- Phosphate + Guanosine <=> Ribose 1-phosphate + Guanine in the cytosol. guanosine:phosphate alpha-D-ribosyltransferase (EC 2.4.2.1), encoded by KMAKEL_05730.
- Phosphate + Inosine <=> Ribose 1-phosphate + HYXN in the cytosol. inosine:phosphate alpha-D-ribosyltransferase (EC 2.4.2.1), encoded by KMAKEL_05730.
- Phosphate + Deoxyinosine <=> HYXN + deoxyribose-1-phosphate in the cytosol. Deoxyinosine:orthophosphate ribosyltransferase (EC 2.4.2.1), encoded by KMAKEL_05730.
- Phosphate + Deoxyuridine <=> Uracil + deoxyribose-1-phosphate in the cytosol. deoxyuridine:orthophosphate 2-deoxy-D-ribosyltransferase (EC 2.4.2.1), encoded by KMAKEL_05730.
- Phosphate + Nebularine <=> Ribose 1-phosphate + Purine in the cytosol. purine-nucleoside:phosphate ribosyltransferase (EC 2.4.2.1), encoded by KMAKEL_05730.
- Phosphate + N-Ribosylnicotinamide => H+ + Ribose 1-phosphate + Nicotinamide in the cytosol. N-Ribosylnicotinamide:orthophosphate ribosyltransferase (EC 2.4.2.1), encoded by KMAKEL_05730.
- Phosphate + Nicotinate D-ribonucleoside => H+ + Ribose 1-phosphate + Niacin in the cytosol. Nicotinate D-ribonucleoside:orthophosphate ribosyltransferase (EC 2.4.2.1), encoded by KMAKEL_05730.
- Phosphate + Xanthosine => Ribose 1-phosphate + XAN in the cytosol. Xanthosine:orthophosphate ribosyltransferase (EC 2.4.2.1), encoded by KMAKEL_05730.

Subsystem: guanosine nucleotides degradation III